Bisphenol degradation in Bacillus cereus (strain G9842)
Subsystem of Path2Models BMID000000140580, a genome-scale metabolic model of Bacillus cereus (strain G9842). It holds 5 reactions and 3 genes.
The model assigns no subsystems; reactions are grouped by the KEGG pathway of their KEGG reaction, so a group may be only a fragment of its pathway. Arrows are two-way because the pipeline did not curate directions.

1. R09102 (MNXR18597_i), EC 1.14.-.-
   Bis(4-hydroxyphenyl)methane ⇌ Bis(4-hydroxyphenyl)methanol  (intracellular)
   Genes: BCG9842_B2668 or BCG9842_B2673
   KEGG R09102

2. R09104 (MNXR18599_i), EC 1.14.-.-
   4,4'-Dihydroxybenzophenone ⇌ 4-Hydroxyphenyl-4-hydroxybenzoate  (intracellular)
   Genes: BCG9842_B2668 or BCG9842_B2673
   KEGG R09104

3. R06883 (MNXR16964_i), EC 1.14.-.-
   H2O + 1,2-bis(4-hydroxyphenyl)propan-2-ol + NAD(+) ⇌ H(+) + NADH(2-) + bisphenol A + dioxygen  (intracellular)
   Genes: BCG9842_B2668 or BCG9842_B2673
   KEGG R06883

4. R06888 (MNXR16969_i), EC 1.14.-.-
   H2O + 2,3-Bis(4-hydroxyphenyl)-1,2-propanediol + NAD(+) ⇌ H(+) + NADH(2-) + 2,2-bis(4-hydroxyphenyl)-1-propanol + dioxygen  (intracellular)
   Genes: BCG9842_B2668 or BCG9842_B2673
   KEGG R06888

5. R06891 (MNXR16972_i), EC 1.1.1.-
   H(+) + NADH(2-) + 4'-hydroxyacetophenone ⇌ 4-(1-hydroxyethyl)phenol + NAD(+)  (intracellular)
   Genes: BCG9842_B1483
   KEGG R06891